AGORA2 Streptococcus pneumoniae 2070005: Plant polysaccharide degradation
Organism: Streptococcus pneumoniae 2070005
8 reactions and 1 gene.

1. a-galactosidase (melibiose), EC 3.2.1.22
   H2O + Melibiose -> D-Galactose + D-glucose  (cytosol)
   Genes: AMCSP11_RS12150

2. a-galactosidase (stachyose), EC 3.2.1.22
   H2O + Stachyose <-> D-Galactose + Raffinose  (cytosol)
   Genes: AMCSP11_RS12150

3. Raffinose galactohydrolase, EC 3.2.1.22
   H2O + Raffinose -> D-Galactose + Sucrose  (cytosol)
   Genes: AMCSP11_RS12150

4. sucrose hydrolyzing enzyme, EC 3.2.1.26
   H2O + Sucrose -> D-Fructose + D-glucose  (cytosol)

5. Inulin degradation by beta-2->1-fructanase
   29 H2O + Chicory inulin -> 29 D-Fructose + D-glucose  (cytosol)

6. Beta-2-1 fructan degradation, extracellular, EC 3.2.1.65
   2 H2O + Kestose (2 fru, 1 glc inulin-type fructo-oligosaccharide) -> 2 D-Fructose + D-glucose  (extracellular space)

7. Beta-2-1 fructan degradation, extracellular, EC 3.2.1.65
   4 H2O + Kestopentaose (4 fru, 1 glc inulin-type fructo-oligosaccharide) -> 4 D-Fructose + D-glucose  (extracellular space)

8. Beta-2-1 fructan degradation, extracellular, EC 3.2.1.65
   3 H2O + Kestotetraose (3 fru, 1 glc inulin-type fructo-oligosaccharide) -> 3 D-Fructose + D-glucose  (extracellular space)